Pathway: Folate biosynthesis - Ralstonia pseudosolanacearum RS 476
KEGG pathway rpu00790
Organism: Ralstonia pseudosolanacearum RS 476 (Prokaryotes > Bacteria > Betaproteobacteria > Ralstonia)
Derived from the reference map by orthology, which does not show that the pathway is active here.
Only part of this genome's gene assignments is listed here.
Class: Metabolism > Metabolism of cofactors and vitamins

Tetrahydrofolate biosynthesis, GTP => THF (module M00126, complete in this genome):
Step 1: GTP => Formamidopyrimidine nucleoside triphosphate. GTP + H2O <=> Formamidopyrimidine nucleoside triphosphate (R00428, EC 3.5.4.16). Catalysed by GTP cyclohydrolase IA: CDC45_07140; GTP cyclohydrolase IB: CDC45_11330.
Step 2: Formamidopyrimidine nucleoside triphosphate => 2,5-Diaminopyrimidine nucleoside triphosphate. Formamidopyrimidine nucleoside triphosphate + H2O <=> 2,5-Diaminopyrimidine nucleoside triphosphate + Formate (R05046, EC 3.5.4.16). Catalysed by GTP cyclohydrolase IA: CDC45_07140; GTP cyclohydrolase IB: CDC45_11330.
Step 3: 2,5-Diaminopyrimidine nucleoside triphosphate <=> 2,5-Diamino-6-(5'-triphosphoryl-3',4'-trihydroxy-2'-oxopentyl)-amino-4-oxopyrimidine (R05048, EC 3.5.4.16). Catalysed by GTP cyclohydrolase IA: CDC45_07140; GTP cyclohydrolase IB: CDC45_11330.
Step 4: 2,5-Diamino-6-(5'-triphosphoryl-3',4'-trihydroxy-2'-oxopentyl)-amino-4-oxopyrimidine => 7,8-Dihydroneopterin 3'-triphosphate. 7,8-Dihydroneopterin 3'-triphosphate + H2O <=> 2,5-Diamino-6-(5'-triphosphoryl-3',4'-trihydroxy-2'-oxopentyl)-amino-4-oxopyrimidine (R04639, EC 3.5.4.16). Catalysed by GTP cyclohydrolase IA: CDC45_07140; GTP cyclohydrolase IB: CDC45_11330.
Step 5: 7,8-Dihydroneopterin 3'-triphosphate => Dihydroneopterin phosphate. 7,8-Dihydroneopterin 3'-triphosphate + H2O <=> Dihydroneopterin phosphate + Diphosphate (R04638, EC 3.6.1.67). Catalysed by dihydroneopterin triphosphate diphosphatase: CDC45_02400.
Step 6: Dihydroneopterin phosphate => 7,8-Dihydroneopterin. Reaction R04621.
* Alternative to steps 5-6: 7,8-Dihydroneopterin 3'-triphosphate => 7,8-Dihydroneopterin. 7,8-Dihydroneopterin 3'-triphosphate + 3 H2O <=> 7,8-Dihydroneopterin + 3 Orthophosphate (R04620, EC 3.1.3.1). Catalysed by alkaline phosphatase: CDC45_00495, CDC45_00500.
Step 7: 7,8-Dihydroneopterin => 6-(Hydroxymethyl)-7,8-dihydropterin. 7,8-Dihydroneopterin <=> Glycolaldehyde + 6-(Hydroxymethyl)-7,8-dihydropterin (R03504, EC 4.1.2.25). Catalysed by 7,8-dihydroneopterin aldolase/epimerase/oxygenase: CDC45_00795, CDC45_05665, CDC45_17830.
Step 8: 6-(Hydroxymethyl)-7,8-dihydropterin => 6-Hydroxymethyl-7,8-dihydropterin diphosphate. ATP + 6-(Hydroxymethyl)-7,8-dihydropterin <=> AMP + 6-Hydroxymethyl-7,8-dihydropterin diphosphate (R03503, EC 2.7.6.3). Catalysed by 2-amino-4-hydroxy-6-hydroxymethyldihydropteridine diphosphokinase: folK (CDC45_13380).
Step 9: From the product of step 7: 6-(Hydroxymethyl)-7,8-dihydropterin => Dihydropteroate. 6-(Hydroxymethyl)-7,8-dihydropterin + 4-Aminobenzoate <=> Dihydropteroate + H2O (R03066, EC 2.5.1.15). Catalysed by dihydropteroate synthase: folP (CDC45_07835).
Step 10: From the product of step 8: 6-Hydroxymethyl-7,8-dihydropterin diphosphate => Dihydropteroate. 6-Hydroxymethyl-7,8-dihydropterin diphosphate + 4-Aminobenzoate <=> Diphosphate + Dihydropteroate (R03067, EC 2.5.1.15). Catalysed by dihydropteroate synthase: folP.
Step 11: Dihydropteroate => Dihydrofolate. ATP + Dihydropteroate + L-Glutamate <=> ADP + Orthophosphate + Dihydrofolate (R02237, EC 6.3.2.12, 6.3.2.17). Catalysed by dihydrofolate synthase / folylpolyglutamate synthase: CDC45_10125.
Step 12: Dihydrofolate <=> Tetrahydrofolate. Tetrahydrofolate + NAD+ <=> Dihydrofolate + NADH + H+ (R00936, EC 1.5.1.3). Catalysed by dihydrofolate reductase: CDC45_04855. Alternatively: Tetrahydrofolate + NADP+ <=> Dihydrofolate + NADPH + H+ (R00939, EC 1.5.1.3). Catalysed by dihydrofolate reductase: CDC45_04855.

PreQ1 biosynthesis, GTP => 7-Aminomethyl-7-deazaguanine (module M00988, complete in this genome):
Step 1: GTP => Formamidopyrimidine nucleoside triphosphate. Reaction R00428 (CDC45_07140, CDC45_11330), as in step 1 of module M00126.
Step 2: Formamidopyrimidine nucleoside triphosphate => 2,5-Diaminopyrimidine nucleoside triphosphate. Reaction R05046 (CDC45_07140, CDC45_11330), as in step 2 of module M00126.
Step 3: 2,5-Diaminopyrimidine nucleoside triphosphate => 2,5-Diamino-6-(5'-triphosphoryl-3',4'-trihydroxy-2'-oxopentyl)-amino-4-oxopyrimidine. Reaction R05048 (CDC45_07140, CDC45_11330), as in step 3 of module M00126.
Step 4: 2,5-Diamino-6-(5'-triphosphoryl-3',4'-trihydroxy-2'-oxopentyl)-amino-4-oxopyrimidine => 7,8-Dihydroneopterin 3'-triphosphate. Reaction R04639 (CDC45_07140, CDC45_11330), as in step 4 of module M00126.
Step 5: 7,8-Dihydroneopterin 3'-triphosphate => 6-Carboxy-5,6,7,8-tetrahydropterin. 7,8-Dihydroneopterin 3'-triphosphate + H2O <=> 6-Carboxy-5,6,7,8-tetrahydropterin + Acetaldehyde + Triphosphate (R09959, EC 4.1.2.50). Catalysed by 6-pyruvoyltetrahydropterin/6-carboxytetrahydropterin synthase: queD (CDC45_07480).
Step 6: 6-Carboxy-5,6,7,8-tetrahydropterin => 7-Carboxy-7-carbaguanine. 6-Carboxy-5,6,7,8-tetrahydropterin <=> 7-Carboxy-7-carbaguanine + Ammonia (R10002, EC 4.3.99.3). Catalysed by 7-carboxy-7-deazaguanine synthase: queE (CDC45_07475).
Step 7: 7-Carboxy-7-carbaguanine => 7-Cyano-7-carbaguanine. 2 ATP + Ammonia + 7-Carboxy-7-carbaguanine <=> 2 AMP + 2 Diphosphate + 7-Cyano-7-carbaguanine (R09978, EC 6.3.4.20). Catalysed by 7-cyano-7-deazaguanine synthase: queC (CDC45_03820).
Step 8: 7-Cyano-7-carbaguanine => 7-Aminomethyl-7-carbaguanine. 7-Aminomethyl-7-carbaguanine + 2 NADP+ <=> 7-Cyano-7-carbaguanine + 2 NADPH + 2 H+ (R07605, EC 1.7.1.13). Catalysed by 7-cyano-7-deazaguanine reductase: CDC45_02300.

Molybdenum cofactor biosynthesis, GTP => molybdenum cofactor (module M00880, complete in this genome):
Step 1: GTP => (8S)-3',8-Cyclo-7,8-dihydroguanosine 5'-triphosphate. GTP + S-Adenosyl-L-methionine + Reduced acceptor <=> (8S)-3',8-Cyclo-7,8-dihydroguanosine 5'-triphosphate + 5'-Deoxyadenosine + L-Methionine + Acceptor (R09394, EC 4.1.99.22). Catalysed by GTP 3',8-cyclase: moaA (CDC45_05310).
Step 2: (8S)-3',8-Cyclo-7,8-dihydroguanosine 5'-triphosphate => Precursor Z. (8S)-3',8-Cyclo-7,8-dihydroguanosine 5'-triphosphate + H2O <=> Precursor Z + Diphosphate (R11372, EC 4.6.1.17). Catalysed by cyclic pyranopterin monophosphate synthase: moaC (CDC45_02900).
Step 3: Precursor Z => Molybdopterin. Precursor Z + 2 Thiocarboxy-[sulfur-carrier protein] <=> Molybdopterin + 2 Sulfur-carrier protein (R09395, EC 2.8.1.12). Catalysed by molybdopterin synthase catalytic subunit: CDC45_06865.
Step 4: Molybdopterin => Adenylated molybdopterin. ATP + Molybdopterin <=> Diphosphate + Adenylated molybdopterin (R09726, EC 2.7.7.75). Catalysed by molybdopterin adenylyltransferase: CDC45_04840.
Step 5: Adenylated molybdopterin => Molybdoenzyme molybdenum cofactor. Adenylated molybdopterin + Molybdate <=> Molybdoenzyme molybdenum cofactor + AMP + H2O (R09735, EC 2.10.1.1). Catalysed by molybdopterin molybdotransferase: CDC45_05300, CDC45_06855.

Further reactions:
* GTP => 2,5-Diamino-6-(5-phospho-D-ribosylamino)pyrimidin-4(3H)-one. GTP + 4 H2O <=> Formate + 2,5-Diamino-6-(5-phospho-D-ribosylamino)pyrimidin-4(3H)-one + 2 Orthophosphate (R00425, EC 3.5.4.25). Catalysed by 3,4-dihydroxy 2-butanone 4-phosphate synthase / GTP cyclohydrolase II: ribB (CDC45_03695).
* 7,8-Dihydroneopterin 3'-triphosphate => 6-Pyruvoyltetrahydropterin. 7,8-Dihydroneopterin 3'-triphosphate <=> 6-Pyruvoyltetrahydropterin + Triphosphate (R04286, EC 4.2.3.12). Catalysed by 6-pyruvoyltetrahydropterin/6-carboxytetrahydropterin synthase: queD.
* 7,8-Dihydroneopterin => 7,8-Dihydroxanthopterin. 7,8-Dihydroneopterin + Oxygen <=> 7,8-Dihydroxanthopterin + Formate + Glycolaldehyde (R11037, EC 1.13.11.81). Catalysed by 7,8-dihydroneopterin aldolase/epimerase/oxygenase: CDC45_00795, CDC45_05665, CDC45_17830.
* 7,8-Dihydroneopterin <=> 7,8-Dihydromonapterin (R11073, EC 5.1.99.8). Catalysed by 7,8-dihydroneopterin aldolase/epimerase/oxygenase: CDC45_00795, CDC45_05665, CDC45_17830.
* Dihydrofolate <=> Folate. Dihydrofolate + NAD+ <=> Folate + NADH + H+ (R02235, EC 1.5.1.3). Catalysed by dihydrofolate reductase: CDC45_04855.
* Folate => Tetrahydrofolate. Tetrahydrofolate + 2 NAD+ <=> Folate + 2 NADH + 2 H+ (R00937, EC 1.5.1.3). Catalysed by dihydrofolate reductase: CDC45_04855.
* Tetrahydrofolate <=> THF-L-glutamate. ATP + Tetrahydrofolate + L-Glutamate <=> ADP + Orthophosphate + THF-L-glutamate (R00942, EC 6.3.2.17). Catalysed by dihydrofolate synthase / folylpolyglutamate synthase: CDC45_10125.
* Folate => Tetrahydrofolate. Tetrahydrofolate + 2 NADP+ <=> Folate + 2 NADPH + 2 H+ (R00940, EC 1.5.1.3). Catalysed by dihydrofolate reductase: CDC45_04855.
* Dihydrofolate <=> Folate. Dihydrofolate + NADP+ <=> Folate + NADPH + H+ (R02236, EC 1.5.1.3). Catalysed by dihydrofolate reductase: CDC45_04855.
* Tetrahydrobiopterin => 4a-Hydroxytetrahydrobiopterin. L-Phenylalanine + Tetrahydrobiopterin + Oxygen <=> L-Tyrosine + 4a-Hydroxytetrahydrobiopterin (R07211, EC 1.14.16.1). Catalysed by phenylalanine-4-hydroxylase: CDC45_17155.
* 4a-Hydroxytetrahydrobiopterin => Dihydrobiopterin. 4a-Hydroxytetrahydrobiopterin <=> Dihydrobiopterin + H2O (R04734, EC 4.2.1.96). Catalysed by 4a-hydroxytetrahydrobiopterin dehydratase: CDC45_17160.
* 7,8-Dihydrobiopterin => Tetrahydrobiopterin. Tetrahydrobiopterin + NADP+ <=> 7,8-Dihydrobiopterin + NADPH + H+ (R11765, EC 1.5.1.3). Catalysed by dihydrofolate reductase: CDC45_04855.
* Molybdoenzyme molybdenum cofactor => Guanylyl molybdenum cofactor. Molybdoenzyme molybdenum cofactor + GTP <=> Guanylyl molybdenum cofactor + Diphosphate (R11581, EC 2.7.7.77). Catalysed by molybdenum cofactor guanylyltransferase: CDC45_05305.
* Molybdoenzyme molybdenum cofactor => Cytidylyl molybdenum cofactor. Molybdoenzyme molybdenum cofactor + CTP <=> Cytidylyl molybdenum cofactor + Diphosphate (R11582, EC 2.7.7.76). Catalysed by molybdenum cofactor cytidylyltransferase: CDC45_19255.
* Chorismate => 4-Amino-4-deoxychorismate. Chorismate + L-Glutamine <=> 4-Amino-4-deoxychorismate + L-Glutamate (R01716, EC 2.6.1.85). Catalysed by para-aminobenzoate synthetase / 4-amino-4-deoxychorismate lyase: CDC45_13405.
* 4-Amino-4-deoxychorismate => 4-Aminobenzoate. 4-Amino-4-deoxychorismate <=> 4-Aminobenzoate + Pyruvate (R05553, EC 4.1.3.38). Catalysed by para-aminobenzoate synthetase / 4-amino-4-deoxychorismate lyase: CDC45_13405.
* THF-polyglutamate <=> THF-polyglutamate. ATP + THF-polyglutamate(n) + L-Glutamate <=> ADP + Orthophosphate + THF-polyglutamate(n+1) (R04241, EC 6.3.2.17). Catalysed by dihydrofolate synthase / folylpolyglutamate synthase: CDC45_10125.

Modules complete in this genome:
* Tetrahydrofolate biosynthesis, GTP => THF (M00126)
* Molybdenum cofactor biosynthesis, GTP => molybdenum cofactor (M00880)
* PreQ1 biosynthesis, GTP => 7-Aminomethyl-7-deazaguanine (M00988)
